Maribacter_algarum (AuReMe/HoloInteract): pyridine nucleotide cycling (plants)
Organism: Maribacter algarum (ex Zhang et al. 2020)
3 reactions and 3 genes.

1. nicotinate phosphoribosyltransferase
   nicotinate + 5-phospho-α-D-ribose 1-diphosphate + ATP + H2O → β-nicotinate D-ribonucleotide + diphosphate + ADP + phosphate  (cytosol)
   Genes: FEE95_RS13910

2. nicotinate-nucleotide adenylyltransferase
   β-nicotinate D-ribonucleotide + ATP + H+ → nicotinate adenine dinucleotide + diphosphate  (cytosol)
   Genes: FEE95_RS04640

3. 5'-nucleotidase
   β-nicotinamide D-ribonucleotide + H2O → 1-(β-D ribofuranosyl)nicotinamide + phosphate  (cytosol)
   Genes: FEE95_RS01560

Genes: FEE95_RS04640, FEE95_RS13910, FEE95_RS01560